Arginine and proline metabolism in Lactobacillus delbrueckii ZN7a 9
Subsystem of AGORA2 Lactobacillus delbrueckii ZN7a 9, a genome-scale metabolic model of Lactobacillus delbrueckii ZN7a 9, version 2.01. It holds 10 reactions and 7 genes.
Reactions are grouped by the subsystem they have in other AGORA2 strains.

- 5-Deoxyadenosine + H2O -> 5-deoxyribose + Adenine in the cytoplasm. 5-deoxyadenosine nuclosidase, no gene assigned.
- S-Adenosyl-L-methionine + H+ -> S-Adenosylmethioninamine + CO2 in the cytoplasm. Adenosylmethionine Decarboxylase (EC 4.1.1.50), no gene assigned.
- L-arginine + H2O -> L-citrulline + Ammonium in the cytoplasm. Arginine deiminase (EC 3.5.3.6), encoded by B506_RS04245.
- ATP + CO2 + Ammonium <-> ADP + Carbamoyl phosphate + 2 H+ in the cytoplasm. Carbamate kinase (EC 2.7.2.2), encoded by B506_RS04240.
- 2-Oxoglutarate + erythro-4-hydroxy-L-glutamate(1-) -> 4-hydroxy-2-oxoglutarate(2-) + L-glutamate in the cytoplasm. L-Erythro-4-Hydroxyglutamate:2-Oxoglutarate Aminotransferase (EC 2.6.1.1), encoded by B506_RS05025.
- ATP + L-glutamate -> ADP + L-Glutamate 5-phosphate in the cytoplasm. glutamate 5-kinase (EC 2.7.2.11), encoded by 1217420.3.362.peg.
- L-Glutamate 5-phosphate + H+ + NADPH <-> L-Glutamate 5-semialdehyde + NADP+ + phosphate in the cytoplasm. Glutamate-5-semialdehyde dehydrogenase, reversible (EC 1.2.1.41), encoded by 1217420.3.363.peg.
- 5-Methylthioadenosine + H2O -> 5-Methylthio-D-ribose + Adenine in the cytoplasm. methylthioadenosine nucleosidase (EC 3.2.2.16), encoded by B506_RS04810 and B506_RS04810.
- NADP+ + L-proline <-> 1-Pyrroline-5-carboxylate + 2 H+ + NADPH in the cytoplasm. L-ProlineNADP+ 5-oxidoreductase (EC 1.5.1.2), encoded by B506_RS01775.
- NAD+ + L-proline -> 1-Pyrroline-5-carboxylate + 2 H+ + NADH in the cytoplasm. L-ProlineNAD+ 5-Oxidoreductase (EC 1.5.1.2, 1.5.99.8), encoded by B506_RS01775.